Organism: Homo sapiens
Category: Metabolic

Description:
A triglyceride (TG, triacylglycerol, TAG, or triacylglyceride) is an ester derived from glycerol and three fatty acids. Triglycerides are the main constituents of body fat in humans and other animals, as well as vegetable fat. They are also present in the blood to enable the bidirectional transference of adipose fat and blood glucose from the liver, and are a major component of human skin oils. (Wikipedia) De novo biosynthesis of triglycerides is also known as the phosphatidic acid pathway, and it is mainly associated with the liver and adipose tissue. All membrane-localized enzymes are coloured dark green in the image. First, dihydroxyacetone phosphate (or glycerone phosphate) from glycolysis is used by the cytosolic enzyme glycerol-3-phosphate dehydrogenase [NAD(+)] to synthesize sn-glycerol 3-phosphate. Second, the mitochondrial outer membrane enzyme glycerol-3-phosphate acyltransferase esterifies an acyl-group to the sn-1 position of sn-glycerol 3-phosphate to form 1-acyl-sn-glycerol 3-phosphate (lysophosphatidic acid or LPA). The next three steps are localized to the endoplasmic reticulum membrane. The enzyme 1-acyl-sn-glycerol-3-phosphate acyltransferase converts LPA into phosphatidic acid (1,2-diacyl-sn-glycerol 3-phosphate) by esterifying an acyl-group to the sn-2 position of the glycerol backbone. Next, magnesium-dependent phosphatidate phosphatase catalyzes the conversion of phosphatidic acid into diacylglycerol. Last, the enzyme diacylglycerol O-acyltransferase synthesizes triacylglycerol from diacylglycerol and a fatty acyl-CoA.

Proteins:
Glycerol-3-phosphate acyltransferase 1, mitochondrial (GPAM, Q9HCL2); Glycerol-3-phosphate dehydrogenase [NAD(+)], cytoplasmic (GPD1, P21695); 1-acyl-sn-glycerol-3-phosphate acyltransferase alpha (AGPAT1, Q99943); Diacylglycerol O-acyltransferase 1 (DGAT1, O75907); Phosphatidate phosphatase LPIN1 (LPIN1, Q14693)

Metabolites:
Coenzyme A; DG(24:0/22:2(13Z,16Z)/0:0); Dihydroxyacetone phosphate; Docosadienoyl-CoA; Glycerol 3-phosphate; Hydrogen Ion; LPA(24:0/0:0); NAD; NADH; PA(24:0/22:2(13Z,16Z)); Phosphate; TG(24:0/22:2(13Z,16Z)/18:1(11Z)); Tetracosanoyl-CoA; Water; cis-Vaccenoyl-CoA

Reactions and transport:
1. NADH + Dihydroxyacetone phosphate + Hydrogen Ion => NAD + Glycerol 3-phosphate; catalysed by Glycerol-3-phosphate dehydrogenase [NAD(+)], cytoplasmic (GPD1)
2. Tetracosanoyl-CoA + Glycerol 3-phosphate => Coenzyme A + LPA(24:0/0:0); catalysed by Glycerol-3-phosphate acyltransferase 1, mitochondrial (GPAM)
3. LPA(24:0/0:0) + Docosadienoyl-CoA => Coenzyme A + PA(24:0/22:2(13Z,16Z)); catalysed by 1-acyl-sn-glycerol-3-phosphate acyltransferase alpha (AGPAT1)
4. Water + PA(24:0/22:2(13Z,16Z)) => DG(24:0/22:2(13Z,16Z)/0:0) + Phosphate; catalysed by Phosphatidate phosphatase LPIN1 (LPIN1)
5. DG(24:0/22:2(13Z,16Z)/0:0) + cis-Vaccenoyl-CoA => Coenzyme A + TG(24:0/22:2(13Z,16Z)/18:1(11Z)); catalysed by Diacylglycerol O-acyltransferase 1 (DGAT1)

Linked pathways:
Glycolysis via Dihydroxyacetone phosphate

References:
PMID 18238778, PMID 21873652, PMID 16214399, PMID 8944226, PMID 24549054, PMID 7772607, PMID 14702039, PMID 17974005

Pathway: De Novo Triacylglycerol Biosynthesis TG(24:0/22:2(13Z,16Z)/18:1(11Z)) (SMP0020453, PW021328)